Pathway: Phenylalanine, tyrosine and tryptophan biosynthesis - Helicobacter pylori SouthAfrica7
KEGG pathway hes00400
Organism: Helicobacter pylori SouthAfrica7 (Prokaryotes > Bacteria > Campylobacterota > Helicobacter)
Genes are placed on KEGG's reference pathway by orthology. The organism may not use every step.
Class: Metabolism > Amino acid metabolism

## Shikimate pathway, phosphoenolpyruvate + erythrose-4P => chorismate (module M00022, complete in this genome)
(1) Phosphoenolpyruvate + D-Erythrose 4-phosphate => 2-Dehydro-3-deoxy-D-arabino-heptonate 7-phosphate. Phosphoenolpyruvate + D-Erythrose 4-phosphate + H2O <=> 2-Dehydro-3-deoxy-D-arabino-heptonate 7-phosphate + Orthophosphate (R01826, EC 2.5.1.54). Catalysed by 3-deoxy-7-phosphoheptulonate synthase: HPSA_00675.
(2) 2-Dehydro-3-deoxy-D-arabino-heptonate 7-phosphate => 3-Dehydroquinate. 2-Dehydro-3-deoxy-D-arabino-heptonate 7-phosphate <=> 3-Dehydroquinate + Orthophosphate (R03083, EC 4.2.3.4). Catalysed by 3-dehydroquinate synthase: aroB (HPSA_01435).
(3) 3-Dehydroquinate <=> 3-Dehydroshikimate. 3-Dehydroquinate <=> 3-Dehydroshikimate + H2O (R03084, EC 4.2.1.10). Catalysed by 3-dehydroquinate dehydratase II: HPSA_02070.
(4) 3-Dehydroshikimate <=> Shikimate. Shikimate + NADP+ <=> 3-Dehydroshikimate + NADPH + H+ (R02413, EC 1.1.1.25). Catalysed by shikimate dehydrogenase: aroE (HPSA_06140).
(5) Shikimate => Shikimate 3-phosphate. ATP + Shikimate <=> ADP + Shikimate 3-phosphate (R02412, EC 2.7.1.71). Catalysed by shikimate kinase: aroK (HPSA_00795).
(6) Shikimate 3-phosphate <=> 5-O-(1-Carboxyvinyl)-3-phosphoshikimate. Phosphoenolpyruvate + Shikimate 3-phosphate <=> Orthophosphate + 5-O-(1-Carboxyvinyl)-3-phosphoshikimate (R03460, EC 2.5.1.19). Catalysed by 3-phosphoshikimate 1-carboxyvinyltransferase: HPSA_05090.
(7) 5-O-(1-Carboxyvinyl)-3-phosphoshikimate => Chorismate. 5-O-(1-Carboxyvinyl)-3-phosphoshikimate <=> Chorismate + Orthophosphate (R01714, EC 4.2.3.5). Catalysed by chorismate synthase: HPSA_03145.

## Tryptophan biosynthesis, chorismate => tryptophan (module M00023, complete in this genome)
(1) Chorismate => Anthranilate. Chorismate + Ammonia <=> Anthranilate + Pyruvate + H2O (R00985, EC 4.1.3.27). Catalysed by anthranilate synthase component I: HPSA_06305; anthranilate synthase component II: HPSA_06300. Alternatively: Chorismate + L-Glutamine <=> Anthranilate + Pyruvate + L-Glutamate (R00986, EC 4.1.3.27). Catalysed by anthranilate synthase component I: HPSA_06305; anthranilate synthase component II: HPSA_06300.
(2) Anthranilate <=> N-(5-Phospho-D-ribosyl)anthranilate. N-(5-Phospho-D-ribosyl)anthranilate + Diphosphate <=> Anthranilate + 5-Phospho-alpha-D-ribose 1-diphosphate (R01073, EC 2.4.2.18). Catalysed by anthranilate phosphoribosyltransferase: trpD (HPSA_06295).
(3) N-(5-Phospho-D-ribosyl)anthranilate <=> 1-(2-Carboxyphenylamino)-1-deoxy-D-ribulose 5-phosphate (R03509, EC 5.3.1.24). Catalysed by indole-3-glycerol phosphate synthase / phosphoribosylanthranilate isomerase: HPSA_06290.
(4) 1-(2-Carboxyphenylamino)-1-deoxy-D-ribulose 5-phosphate <=> Indoleglycerol phosphate. 1-(2-Carboxyphenylamino)-1-deoxy-D-ribulose 5-phosphate <=> Indoleglycerol phosphate + CO2 + H2O (R03508, EC 4.1.1.48). Catalysed by indole-3-glycerol phosphate synthase: HPSA_01400; indole-3-glycerol phosphate synthase / phosphoribosylanthranilate isomerase: HPSA_06290.
(5) Indoleglycerol phosphate <=> L-Tryptophan. L-Serine + Indoleglycerol phosphate <=> L-Tryptophan + D-Glyceraldehyde 3-phosphate + H2O (R02722, EC 4.2.1.20). Catalysed by tryptophan synthase alpha chain: trpA (HPSA_06280); tryptophan synthase beta chain: HPSA_06285.

## Tyrosine biosynthesis, chorismate => HPP => tyrosine (module M00025, partly present)
(1) Chorismate <=> Prephenate (R01715, EC 5.4.99.5). Catalysed by chorismate mutase: HPSA_01475.
(2) Prephenate <=> 3-(4-Hydroxyphenyl)pyruvate. Prephenate + NAD+ <=> 3-(4-Hydroxyphenyl)pyruvate + CO2 + NADH + H+ (R01728, EC 1.3.1.12). Catalysed by prephenate dehydrogenase: HPSA_07480.
(3) 3-(4-Hydroxyphenyl)pyruvate <=> L-Tyrosine. L-Tyrosine + 2-Oxoglutarate <=> 3-(4-Hydroxyphenyl)pyruvate + L-Glutamate (R00734, EC 2.6.1.1). Catalysed by aspartate aminotransferase: HPSA_03195.

## Further reactions
* Phenylpyruvate <=> L-Phenylalanine. L-Phenylalanine + 2-Oxoglutarate <=> Phenylpyruvate + L-Glutamate (R00694, EC 2.6.1.1). Catalysed by aspartate aminotransferase: HPSA_03195.
* Indoleglycerol phosphate <=> Indole. Indoleglycerol phosphate <=> Indole + D-Glyceraldehyde 3-phosphate (R02340, EC 4.2.1.20). Catalysed by tryptophan synthase alpha chain: trpA; tryptophan synthase beta chain: HPSA_06285.
* Indole => L-Tryptophan. L-Serine + Indole <=> L-Tryptophan + H2O (R00674, EC 4.2.1.20). Catalysed by tryptophan synthase alpha chain: trpA; tryptophan synthase beta chain: HPSA_06285.

## Compounds on the reference map, across all species
Phosphoenolpyruvate; L-Tryptophan; L-Phenylalanine; L-Tyrosine; Anthranilate; 5-Phospho-alpha-D-ribose 1-diphosphate; Phenylpyruvate; 3,4-Dihydroxybenzoate; Chorismate; Prephenate; D-Erythrose 4-phosphate; Quinate; D-Fructose 1,6-bisphosphate; L-Aspartate 4-semialdehyde; Indole; Shikimate; 3-Hydroxybenzoate; L-Arogenate; 3-Dehydroquinate; D-Fructose 1-phosphate; 3-(4-Hydroxyphenyl)pyruvate; 5-O-(1-Carboxyvinyl)-3-phosphoshikimate; 1-(2-Carboxyphenylamino)-1-deoxy-D-ribulose 5-phosphate; 3-Dehydroshikimate; Shikimate 3-phosphate; Indoleglycerol phosphate; N-(5-Phospho-D-ribosyl)anthranilate; 2-Dehydro-3-deoxy-D-arabino-heptonate 7-phosphate; 6-Deoxy-5-ketofructose 1-phosphate; 2-Amino-3,7-dideoxy-D-threo-hept-6-ulosonic acid; L-Homophenylalanine; 2-Oxo-4-phenylbutyric acid; 2-Benzylmalic acid; 3-Benzylmalic acid; (4R,5R)-4,5-Dihydroxycyclohexa-1(6),2-diene-1-carboxylate

## Modules complete in this genome
* Shikimate pathway, phosphoenolpyruvate + erythrose-4P => chorismate (M00022)
* Tryptophan biosynthesis, chorismate => tryptophan (M00023)

## Related pathways
* Glycolysis / Gluconeogenesis; Pentose phosphate pathway; Ubiquinone and other terpenoid-quinone biosynthesis; Phenylalanine metabolism; Benzoate degradation; Tryptophan metabolism; Carbon fixation by Calvin cycle; Folate biosynthesis
